Path2Models BMID000000142695: Phosphonate and phosphinate metabolism
Organism: Ruminococcus champanellensis (strain DSM 18848 / JCM 17042 / 18P13)
1 reaction and 1 gene.
The model assigns no subsystems; reactions are grouped by the KEGG pathway of their KEGG reaction, so a group may be only a fragment of its pathway. Arrows are two-way because the pipeline did not curate directions.

1. phosphoenolpyruvate 2,3-phosphonomutase (MNXR57192_i), EC 5.4.2.9
   H(+) + phosphoenolpyruvate <-> 3-phosphonatopyruvate  (intracellular)
   Genes: RUM_RS05480